Vitamin B12 metabolism in Clostridium colicanis DSM 13634
Subsystem of AGORA2 Clostridium colicanis DSM 13634, a genome-scale metabolic model of Clostridium colicanis DSM 13634, version 2.01. It holds 10 reactions and 4 genes.

1. Cobinamide adenyltransferase (CBIAT), EC 2.5.1.17
   ATP + Cobinamide + H+ ⇌ Adenosyl cobinamide + triphosphate(5-)  (cytosol)
   Genes: CLCOL_RS04690

2. Adenosyl cobinamide kinase (ADOCBIK), EC 2.7.1.156
   Adenosyl cobinamide + ATP → Adenosyl cobinamide phosphate + ADP + H+  (cytosol)
   Genes: CLCOL_RS11275

3. Adenosyl cobinamide phosphate guanyltransferase (ACBIPGT), EC 2.7.1.156
   Adenosyl cobinamide phosphate + GTP + H+ → Adenosine-GDP-cobinamide + Diphosphate  (cytosol)
   Genes: CLCOL_RS11275

4. Adenosylcobalamin 5-phosphate synthase (ADOCBLS), EC 3.1.3.73
   Adenosine-GDP-cobinamide + N1-(alpha-D-ribosyl)-5,6-dimethylbenzimidazole → Adenosylcobalamin + GMP + H+  (cytosol)
   Genes: CLCOL_RS11270

5. Adenosyl cobinamide kinase (GTP) (ADOCBIK2), EC 2.7.1.156
   Adenosyl cobinamide + GTP → Adenosyl cobinamide phosphate + GDP + H+  (cytosol)
   Genes: CLCOL_RS11275

6. Oxygen Independent coproporphyrinogen-III oxidase (CPPPGO2), EC 1.3.99.22
   2 S-Adenosyl-L-methionine + Coproporphyrinogen III → 2 CO2 + 2 5-Deoxyadenosine + 2 L-methionine + Protoporphyrinogen IX  (cytosol)

7. cob(I)yrinic acid a,c-diamide adenosyltransferase (CYRDAAT), EC 2.5.1.17
   ATP + Cob(I)yrinate a,c diamide + H+ → Adenosyl cobyrinate diamide + triphosphate(5-)  (cytosol)
   Genes: CLCOL_RS04690

8. alpha-ribazole 5-phosphate phosphatase (RZ5PP), EC 3.1.3.-
   N1-(5-Phospho-alpha-D-ribosyl)-5,6-dimethylbenzimidazole + H2O → phosphate + N1-(alpha-D-ribosyl)-5,6-dimethylbenzimidazole  (cytosol)

9. S adenosyl L methionine uroporphyrinogen III C methyltransferase (UPP3MT3)
   S-Adenosyl-L-methionine + Uroporphyrinogen III ⇌ S-Adenosyl-L-homocysteine + H+ + Precorrin 1  (cytosol)
   Genes: CLCOL_RS11210

10. S adenosyl L methionine precorrin 1 C methyltransferase (P1CM)
   S-Adenosyl-L-methionine + Precorrin 1 ⇌ S-Adenosyl-L-homocysteine + dihydrosirohydrochlorin  (cytosol)
   Genes: CLCOL_RS11210